# Cardiolipin Biosynthesis CL(i-14:0/i-15:0/i-24:0/a-25:0)[rac] (PW450635)

Organism: Homo sapiens
Category: Metabolic

## Summary
Cardiolipin (CL) is an important component of the inner mitochondrial membrane where it constitutes about 20% of the total lipid composition. It is essential for the optimal function of numerous enzymes that are involved in mitochondrial energy metabolism (Wikipedia). Cardiolipin biosynthesis occurs mainly in the mitochondria, but there also exists an alternative synthesis route for CDP-diacylglycerol that takes place in the endoplasmic reticulum. This second route may supplement this pathway. All membrane-localized enzymes are coloured dark green in the image. First, dihydroxyacetone phosphate (or glycerone phosphate) from glycolysis is used by the cytosolic enzyme glycerol-3-phosphate dehydrogenase [NAD(+)] to synthesize sn-glycerol 3-phosphate. Second, the mitochondrial outer membrane enzyme glycerol-3-phosphate acyltransferase esterifies an acyl-group to the sn-1 position of sn-glycerol 3-phosphate to form 1-acyl-sn-glycerol 3-phosphate (lysophosphatidic acid or LPA). Third, the enzyme 1-acyl-sn-glycerol-3-phosphate acyltransferase converts LPA into phosphatidic acid (PA or 1,2-diacyl-sn-glycerol 3-phosphate) by esterifying an acyl-group to the sn-2 position of the glycerol backbone. PA is then transferred to the inner mitochondrial membrane to continue cardiolipin synthesis. Fourth, magnesium-dependent phosphatidate cytidylyltransferase catalyzes the conversion of PA into CDP-diacylglycerol. Fifth, CDP-diacylglycerol--glycerol-3-phosphate 3-phosphatidyltransferase synthesizes phosphatidylglycerophosphate (PGP). Sixth, phosphatidylglycerophosphatase and protein-tyrosine phosphatase dephosphorylates PGP to form phosphatidylglycerol (PG). Last, cardiolipin synthase catalyzes the synthesis of cardiolipin by transferring a phosphatidyl group from a second CDP-diacylglycerol to PG. It requires a divalent metal cation cofactor.

## Reactions among these elements
1. Dihydroxyacetone phosphate + NADH => Glycerol 3-phosphate + NAD; catalysed by Glycerol-3-phosphate dehydrogenase [NAD(+)], cytoplasmic (GPD1)
2. Isotetradecanoyl-CoA + Glycerol 3-phosphate => Coenzyme A + LysoPA(i-14:0/0:0); catalysed by Glycerol-3-phosphate acyltransferase (GPAM)
3. LysoPA(i-14:0/0:0) + Isopentadecanoyl-CoA => PA(i-14:0/i-15:0) + Coenzyme A; catalysed by 1-Acyl-sn-glycerol-3-phosphate acyltransferase epsilon (AGPAT5)
4. Cytidine triphosphate + PA(i-14:0/i-15:0) => Pyrophosphate + CDP-DG(i-14:0/i-15:0); catalysed by Phosphatidate cytidylyltransferase 2 (CDS2)
5. CDP-DG(i-14:0/i-15:0) + Glycerol 3-phosphate => PGP(i-14:0/i-15:0) + Cytidine monophosphate; catalysed by CDP-diacylglycerol--glycerol-3-phosphate 3-phosphatidyltransferase, mitochondrial (PGS1)

## Proteins
Glycerol-3-phosphate dehydrogenase [NAD(+)], cytoplasmic (GPD1, P21695); 1-Acyl-sn-glycerol-3-phosphate acyltransferase epsilon (AGPAT5, Q9NUQ2); Phosphatidate cytidylyltransferase 2 (CDS2, O95674); CDP-diacylglycerol--glycerol-3-phosphate 3-phosphatidyltransferase, mitochondrial (PGS1, Q32NB8); Phosphatidylglycerophosphatase and protein-tyrosine phosphatase 1 (PTPMT1, Q8WUK0); Cardiolipin synthase (CRLS1, Q9UJA2); Glycerol-3-phosphate acyltransferase

## Genes in the diagram
GPAM

## Metabolites
CDP-DG(i-14:0/i-15:0); CDP-DG(i-24:0/a-25:0); Coenzyme A; Cytidine monophosphate; Cytidine triphosphate; Dihydroxyacetone phosphate; Glycerol 3-phosphate; Hydrogen Ion; Isopentadecanoyl-CoA; Isotetradecanoyl-CoA; LysoPA(i-14:0/0:0); NAD; NADH; PA(i-14:0/i-15:0); PG(16:0/16:0); PGP(i-14:0/i-15:0); Phosphate; Pyrophosphate; Water

## References
PMID 16678169, PMID 21173190, PMID 22409430, PMID 18238778, PMID 16460752